Lactobacillus rhamnosus GG ATCC 53103 (Tjmoutinho/Lactobacillus): Butanoate metabolism
Organism: Lacticaseibacillus rhamnosus GG
3 reactions and 4 genes.
The model file names no subsystems; reactions are grouped by the subsystem or pathway that their identifiers have in BiGG, VMH, KEGG or MetaCyc, so a group may be only a fragment of its pathway.

1. (R)-Acetoin racemase, EC 5.1.2.4
   ACTN <-> (S)-Acetoin  (cytosol)
   Genes: 568703_._30_._peg_._1667 or 568703_._30_._peg_._401

2. rxn02527, EC 1.1.1.-
   NADH + H+ + Butanal <-> NAD + n-Butanol  (cytosol)
   Genes: 568703_._30_._peg_._2135

3. Acetoacetate:CoA ligase (AMP-forming), EC 6.2.1.16
   ATP + CoA + Acetoacetate -> PPi + AMP + H+ + Acetoacetyl-CoA  (cytosol)
   Genes: 568703_._30_._peg_._2453